One subsystem of workspace (SysBioChalmers/LiverCellMetabolismSimulation), a genome-scale metabolic model of Homo sapiens: 16 reactions and 33 genes.

1. HMR_3955, EC 4.2.1.1
   CO2 + H2O -> H+ + HCO3-  (cytosol)
   Genes: CA12 or CA2 or CA9 or CA14 or CA6 or CA1 or NAE1 or CA3 or CA4 or CA7 or CA5B or CA5A or CA8 or CA13

2. HMR_8749
   H+ + HCO3- <-> carbonate  (cytosol)

3. HMR_5406, EC 4.2.1.1
   CO2 + H2O <-> carbonate  (cytosol)
   Genes: CA12 or CA2 or CA9 or CA14 or CA6 or CA1 or NAE1 or CA3 or CA4 or CA7 or CA5B or CA5A or CA8 or CA13

4. HMR_3984, EC 1.11.1.6
   2 H2O2 -> 2 H2O + O2  (compartment p)
   Genes: CAT or ABTB2

5. HMR_4201, EC 1.11.1.6, 1.11.1.7
   H2O2 + methanol -> formaldehyde + 2 H2O  (cytosol)
   Genes: PRDX6 or EPX or CAT or PXDN or PXDNL or LPO

6. HMR_4202, EC 1.1.1.244
   methanol + NAD+ -> formaldehyde + H+ + NADH  (cytosol)
   Genes: ADHFE1 or ADH6 or PTGR3 or ADH1A or ADH7 or ADH1B or ADH5 or ADH4 or ADH1C

7. HMR_5127
   NH4+ -> H+ + NH3  (cytosol)

8. HMR_5128
   NH4+ -> H+ + NH3  (compartment s)

9. HMR_5363, EC 3.6.1.25
   H2O + triphosphate -> Pi + PPi  (cytosol)

10. HMR 5409
   carbonate -> H+ + HCO3-  (compartment s)

11. HMR_7794
   H2O + PPi -> 2 Pi  (nucleus)

12. HMR_8617
   H2O + triphosphate -> Pi + PPi  (mitochondrion)

13. HMR_8750
   H+ + HCO3- <-> carbonate  (mitochondrion)

14. HMR_8751, EC 4.2.1.1
   CO2 + H2O <-> carbonate  (mitochondrion)
   Genes: CA5B or CA5A

15. HMR_8752, EC 1.11.1.7, 1.11.1.8, 1.11.2.2
   H2O2 + methanol -> formaldehyde + 2 H2O  (compartment l)
   Genes: MPO or TPO or PRDX6 or LPO or EPX

16. HMR_7741, EC 1.18.1.2
   H+ + NADP+ + 2 reduced ferredoxin <-> NADPH + 2 oxidized ferredoxin  (mitochondrion)
   Genes: FDXR

Genes: CA12, CA2, CA9, CA14, CA6, CA1, NAE1, CA3, CA4, CA7, CA5B, CA5A, CA8, CA13, CAT, ABTB2, PRDX6, EPX, PXDN, PXDNL, LPO, ADHFE1, ADH6, PTGR3, ADH1A, ADH7, ADH1B, ADH5, ADH4, ADH1C, MPO, TPO, FDXR

Subsystem: Miscellaneous